One subsystem of SRR9205536.asm1 (Gibbons-Lab/2021_microbiome_course_data), a genome-scale metabolic model of an organism or community that the file does not name: 16 reactions and 21 genes.
The model file names no subsystems; reactions are grouped by the subsystem or pathway that their identifiers have in BiGG, VMH, KEGG or MetaCyc, so a group may be only a fragment of its pathway.

1. Aspartate kinase, EC 2.7.2.4
   L-Aspartate + ATP ⇌ 4-Phospho-L-aspartate + ADP  (cytosol)
   Genes: k141_53_125 or k141_68_411

2. Aspartate-semialdehyde dehydrogenase, EC 1.2.1.11
   L-Aspartate 4-semialdehyde + NADP+ + Phosphate ⇌ 4-Phospho-L-aspartate + H+ + NADPH  (cytosol)
   Genes: k141_68_422

3. L-allo-threonine dehydrogenase, EC 1.1.1.381
   L-Allo-threonine + NADP+ ⇌ L-2-Amino-3-oxobutanoate + H+ + NADPH  (cytosol)
   Genes: k141_37_90

4. Homoserine dehydrogenase (NADPH), EC 1.1.1.3
   L-Homoserine + NADP+ ⇌ L-Aspartate 4-semialdehyde + H+ + NADPH  (cytosol)
   Genes: k141_53_125 or k141_68_411

5. Dihydrodipicolinate synthase
   L-Aspartate 4-semialdehyde + Pyruvate → 2,3-Dihydrodipicolinate + 2 H2O + H+  (cytosol)
   Genes: k141_13_124

6. Dihydrodipicolinate reductase (NADPH), EC 1.3.1.26
   2,3-Dihydrodipicolinate + H+ + NADPH → NADP+ + 2,3,4,5-Tetrahydrodipicolinate  (cytosol)
   Genes: k141_53_76

7. Tetrahydrodipicolinate succinylase, EC 2.3.1.117
   H2O + Succinyl-CoA + 2,3,4,5-Tetrahydrodipicolinate → CoA + N-Succinyl-2-L-amino-6-oxoheptanedioate  (cytosol)
   Genes: k141_31_18 or k141_68_409

8. Succinyldiaminopimelate transaminase, EC 2.6.1.17
   2-Oxoglutarate + N-Succinyl-LL-2,6-diaminoheptanedioate ⇌ L-Glutamate + N-Succinyl-2-L-amino-6-oxoheptanedioate  (cytosol)
   Genes: k141_31_40 or k141_37_172 or k141_49_30 or k141_53_93 or k141_68_134

9. Homoserine kinase, EC 2.7.1.39
   ATP + L-Homoserine → ADP + H+ + O-Phospho-L-homoserine  (cytosol)
   Genes: k141_44_31

10. Threonine synthase, EC 4.2.3.1
   H2O + O-Phospho-L-homoserine → Phosphate + L-Threonine  (cytosol)
   Genes: k141_31_11 or k141_44_30

11. Threonine aldolase, EC 4.1.2.48, 4.1.2.5
   L-Threonine → Acetaldehyde + Glycine  (cytosol)
   Genes: k141_31_58

12. Phospho-L-threonine phosphatase (periplasmic), EC 3.1.3
   H2O + L-Threonine O-3-phosphate → Phosphate + L-Threonine  (periplasm)
   Genes: k141_66_29

13. Succinyl-diaminopimelate desuccinylase, EC 3.5.1.18
   H2O + N-Succinyl-LL-2,6-diaminoheptanedioate → LL-2,6-Diaminoheptanedioate + Succinate  (cytosol)
   Genes: k141_53_233

14. Diaminopimelate epimerase, EC 5.1.1.7
   LL-2,6-Diaminoheptanedioate ⇌ Meso-2,6-Diaminoheptanedioate  (cytosol)
   Genes: k141_43_23

15. Diaminopimelate decarboxylase, EC 4.1.1.20
   Meso-2,6-Diaminoheptanedioate + H+ → CO2 + L-Lysine  (cytosol)
   Genes: k141_53_183

16. L-allo-Threonine Aldolase
   L-Allo-threonine → Acetaldehyde + Glycine  (cytosol)
   Genes: k141_31_58

Subsystem: Threonine and Lysine Metabolism